EMBL GEMs Caulobacter crescentus CB15: Lipopolysaccharide Biosynthesis / Recycling
Organism: Caulobacter crescentus CB15
39 reactions and 19 genes.
The model file names no subsystems; reactions are grouped by the subsystem or pathway that their identifiers have in BiGG, VMH, KEGG or MetaCyc, so a group may be only a fragment of its pathway.

reaction | equation | compartment | EC | gene rule | PMID
3-deoxy -D-manno-octulosonic -acid 8-phosphate synthase | D-Arabinose 5-phosphate + H2O + Phosphoenolpyruvate => 3-Deoxy-D-manno-octulosonate 8-phosphate + Phosphate | cytosol | 2.5.1.55 | NP_420242.1 | -
3-deoxy-manno-octulosonate-8-phosphatase | H2O + 3-Deoxy-D-manno-octulosonate 8-phosphate => 3-Deoxy-D-manno-2-octulosonate + Phosphate | cytosol | 3.1.3.45 | - | -
3-deoxy-manno-octulosonate cytidylyltransferase | CTP + 3-Deoxy-D-manno-2-octulosonate => CMP-3-deoxy-D-manno-octulosonate + Diphosphate | cytosol | 2.7.7.38 | NP_421728.1 | -
3-deoxy-D-manno-octulosonic acid transferase | CMP-3-deoxy-D-manno-octulosonate + 2,3,2'3'-Tetrakis(beta-hydroxymyristoyl)-D-glucosaminyl-1,6-beta-D-glucosamine 1,4'-bisphosphate => CMP + H+ + KDO-lipid IV(A) | cytosol | 2.4.99.12 | NP_419121.1 | -
3-deoxy-D-manno-octulosonic acid transferase | CMP-3-deoxy-D-manno-octulosonate + KDO-lipid IV(A) => CMP + H+ + KDO(2)-lipid IV(A) | cytosol | 2.4.99.13 | NP_419121.1 | -
3-deoxy-D-manno-octulosonic acid transferase (glucosediaminyl) | CMP-3-deoxy-D-manno-octulosonate + KDO-lipid IV(A) (glucosediaminyl) => CMP + H+ + KDO(2)-lipid IV(A) (glucosediaminyl) | cytosol | - | - | -
Endotoxin Synthesis (lauroyl transferase) (glucosediaminyl) | Dodecanoyl-ACP (n-C12:0ACP) + KDO(2)-lipid IV(A) (glucosediaminyl) => Acyl carrier protein + KDO(2)-lipid IV(A) with laurate (glucosediaminyl) | cytosol | - | - | -
UDP-N-acetylglucosamine acyltransferase | (R)-3-Hydroxytetradecanoyl-[acyl-carrier protein] + UDP-N-acetyl-D-glucosamine <=> Acyl carrier protein + UDP-3-O-(3-hydroxytetradecanoyl)-N-acetylglucosamine | cytosol | 2.3.1.129 | NP_420718.1 or (NP_420487.1 and NP_420718.1) | -
UDP-2-N-acetylglucose-2,3-diamine acyltransferase | (R)-3-Hydroxytetradecanoyl-[acyl-carrier protein] + UDP-2-N-acetylglucose-2,3-diamine <=> Acyl carrier protein + H+ + UDP-3-N-(3-hydroxytetradecanoyl)-2-N-acetylglucosediamine | cytosol | - | NP_420718.1 | -
UDP-3-N-2-N-acetylglucosediamine deacetylase | H2O + UDP-3-N-(3-hydroxytetradecanoyl)-2-N-acetylglucosediamine => Acetate + UDP-3-N-(3-hydroxytetradecanoyl)-glucose-2,3-diamine | cytosol | - | - | -
UDP-3-N-(3-hydroxymyristoyl)glucosediamine 2-N-acyltransferase | (R)-3-Hydroxytetradecanoyl-[acyl-carrier protein] + UDP-3-N-(3-hydroxytetradecanoyl)-glucose-2,3-diamine => Acyl carrier protein + H+ + UDP-2,3-bis(3-hydroxytetradecanoyl)glucosediamine | cytosol | - | NP_420720.1 | -
Lipid A disaccaride synthase (glucosediaminyl) | 2,3-Bis(3-hydroxytetradecanoyl)-beta-D-glucosediamine 1-phosphate + UDP-2,3-bis(3-hydroxytetradecanoyl)glucosediamine => H+ + UDP + Lipid A Disaccharide (glucosediaminyl) | cytosol | - | NP_420716.1 | -
Tetraacyldisaccharide 4'kinase (glucosediaminyl) | ATP + Lipid A Disaccharide (glucosediaminyl) => ADP + H+ + 2,3,2'3'-Tetrakis(beta-hydroxymyristoyl)-D-glucosaminyl-1,6-beta-D-glucosediaminyl 1,4'-bisphosphate | cytosol | - | NP_419120.1 | -
3-deoxy-D-manno-octulosonic acid transferase (glucosediaminyl) | CMP-3-deoxy-D-manno-octulosonate + 2,3,2'3'-Tetrakis(beta-hydroxymyristoyl)-D-glucosaminyl-1,6-beta-D-glucosediaminyl 1,4'-bisphosphate => CMP + H+ + KDO-lipid IV(A) (glucosediaminyl) | cytosol | - | - | -
UDP-N-2,N-3-di-(3-hydroxyacyl)glucosediamine pyrophosphatase | H2O + UDP-2,3-bis(3-hydroxytetradecanoyl)glucosediamine => 2 H+ + UMP + 2,3-Bis(3-hydroxytetradecanoyl)-beta-D-glucosediamine 1-phosphate | cytosol | - | NP_422138.1 | -
UDP-3-O-acetylglucosamine deacetylase | H2O + UDP-3-O-(3-hydroxytetradecanoyl)-N-acetylglucosamine => Acetate + UDP-3-O-(3-hydroxytetradecanoyl)-D-glucosamine | cytosol | 3.5.1.108 | NP_420792.2 | -
UDP-3-O-(3-hydroxymyristoyl)glucosamine acyltransferase | (R)-3-Hydroxytetradecanoyl-[acyl-carrier protein] + UDP-3-O-(3-hydroxytetradecanoyl)-D-glucosamine => Acyl carrier protein + H+ + UDP-2,3-bis(3-hydroxytetradecanoyl)glucosamine | cytosol | 2.3.1.191 | NP_420720.1 | -
Lipid A disaccaride synthase | 2,3-Bis(3-hydroxytetradecanoyl)-beta-D-glucosaminyl 1-phosphate + UDP-2,3-bis(3-hydroxytetradecanoyl)glucosamine => H+ + Lipid A Disaccharide + UDP | cytosol | 2.4.1.182 | NP_420716.1 | -
Tetraacyldisaccharide 4'kinase | ATP + Lipid A Disaccharide => ADP + H+ + 2,3,2'3'-Tetrakis(beta-hydroxymyristoyl)-D-glucosaminyl-1,6-beta-D-glucosamine 1,4'-bisphosphate | cytosol | 2.7.1.130 | NP_419120.1 | -
UDP-sugar hydrolase | H2O + UDP-2,3-bis(3-hydroxytetradecanoyl)glucosamine => 2 H+ + 2,3-Bis(3-hydroxytetradecanoyl)-beta-D-glucosaminyl 1-phosphate + UMP | cytosol | 3.6.1.54 | NP_422138.1 | -
Endotoxin Synthesis (myristoyl transferase) (glucosediaminyl) | Myristoyl-ACP (n-C14:0ACP) + KDO(2)-lipid IV(A) with laurate (glucosediaminyl) => Acyl carrier protein + KDO(2)-lipid (A) (glucosediaminyl) | cytosol | - | - | -
Heptosyltransferase I (LPS core synthesis) (glucosediaminyl) | ADP-L-glycero-D-manno-heptose + KDO(2)-lipid (A) (glucosediaminyl) => ADP + H+ + Heptosyl-kdo2-lipidA (glucosediaminyl) | cytosol | - | - | -
Heptosyltransferase II (LPS core synthesis) (glucosediaminyl) | ADP-L-glycero-D-manno-heptose + Heptosyl-kdo2-lipidA (glucosediaminyl) => ADP + H+ + Heptosyl-heptosyl-kdo2-lipidA (glucosediaminyl) | cytosol | - | NP_419205.1 | -
Glucosyltransferase (LPS core synthesis) (glucosediamine) (glucosyl-(1->4Hep1)-heptosyl-(1->3)-heptosyl-(1->5)-kdo2-lipidA) | UDPglucose + Heptosyl-heptosyl-kdo2-lipidA (glucosediaminyl) => H+ + UDP + Glucosyl-heptosyl-heptosyl-kdo2-lipidA (glucosediamine) | cytosol | - | - | -
Heptosyltransferase (LPS core synthesis) (glucosediamine) (heptosyl-(1->3Hep2)-glucosyl-(1->4Hep1)-heptosyl-(1->3)-heptosyl-(1->5)-kdo2-lipidA) | ADP-L-glycero-D-manno-heptose + Glucosyl-heptosyl-heptosyl-kdo2-lipidA (glucosediamine) => ADP + H+ + Heptosyl-glucosyl-heptosyl-heptosyl-kdo2-lipidA (glucosediamine) | cytosol | - | - | -
Geobacter metallireucens modelified lipid A transport via ABC system (periplasm) | ATP [cytosol] + H2O [cytosol] + Heptosyl-glucosyl-heptosyl-heptosyl-kdo2-lipidA (glucosediamine) [cytosol] => ADP [cytosol] + H+ [cytosol] + Phosphate [cytosol] + Heptosyl-glucosyl-heptosyl-heptosyl-kdo2-lipidA (glucosediamine) [periplasm] | several | - | NP_419124.1 | -
4-amino-4-deoxy-L-arabinotransferase (LPS lipid A modification, periplasmic face of membrane)) | Undecaprenyl phosphate-4-amino-4-deoxy-L-arabinose + Heptosyl-glucosyl-heptosyl-heptosyl-kdo2-lipidA (glucosediamine) => Undecaprenyl phosphate + 4-Amino-4-deoxy-L-arabinose modified core oligosaccharide lipid A (G. metallireducens, variant 2) | periplasm | - | - | -
G. metallireducens core lipid A transport via ABC system (periplasm to extracellular) | ATP [cytosol] + H2O [cytosol] + 4-Amino-4-deoxy-L-arabinose modified core oligosaccharide lipid A (G. metallireducens, variant 2) [periplasm] => ADP [cytosol] + H+ [cytosol] + Phosphate [cytosol] + 4-Amino-4-deoxy-L-arabinose modified core oligosaccharide lipid A (G. metallireducens, variant 2) [extracellular space] | several | - | - | -
Undecaprenyl phosphate transport (cytoplasm to periplasm) | Undecaprenyl phosphate [periplasm] => Undecaprenyl phosphate [cytosol] | several | - | - | -
Sedoheptulose 7-phosphate isomerase | Sedoheptulose 7-phosphate => D-Glycero-D-manno-heptose 7-phosphate | cytosol | 5.3.1.28 | - | -
D-glycero-D-manno-heptose 7-phosphate kinase | ATP + D-Glycero-D-manno-heptose 7-phosphate => ADP + D-Glycero-D-manno-heptose 1,7-bisphosphate + H+ | cytosol | - | NP_422434.1 | -
D-glycero-D-manno-heptose 1,7-bisphosphate phosphatase | D-Glycero-D-manno-heptose 1,7-bisphosphate + H2O => D-Glycero-D-manno-heptose 1-phosphate + Phosphate | cytosol | - | NP_422410.1 | -
D-glycero-D-manno-hepose 1-phosphate adenyltransferase | ATP + D-Glycero-D-manno-heptose 1-phosphate + H+ => ADP-D-glycero-D-manno-heptose + Diphosphate | cytosol | 2.7.7.70 | NP_422434.1 | -
ADP-D-glycero-D-manno-heptose epimerase | ADP-D-glycero-D-manno-heptose => ADP-L-glycero-D-manno-heptose | cytosol | 5.1.3.20 | NP_420243.1 | -
UDP-N-acetylglucosamine 3-dehydrogenase, NAD-dependent | NAD+ + UDP-N-acetyl-D-glucosamine <=> H+ + NADH + UDP-2-acetamido-2-deoxy-alpha-D-ribo-hexopyranos-3-ulose | cytosol | - | NP_420822.1 | -
UDP-2-acetamido-2-deoxy-alpha-D-ribo-hexopyranos-3-ulose 3-aminotransferase | L-Glutamate + UDP-2-acetamido-2-deoxy-alpha-D-ribo-hexopyranos-3-ulose <=> 2-Oxoglutarate + UDP-2-N-acetylglucose-2,3-diamine | cytosol | - | NP_422405.1 | -
UDP-4''-ketopentose:UDP-4-amino-4-deoxy-L-arabinose aminotransferase | L-Glutamate + UDP-4-keto-pyranose <=> 2-Oxoglutarate + Uridine 5''-diphospho-{beta}-4-deoxy-4-amino-L-arabinose | cytosol | 2.6.1.87 | NP_419053.1 or NP_419828.1 | -
UDP-glucuronate C-4'' decarboxylase | NAD+ + UDP-D-glucuronate => CO2 + NADH + UDP-4-keto-pyranose | cytosol | 1.1.1.305 | - | -
Transport (cytoplasm to periplasm) | Undecaprenyl phosphate-4-amino-4-deoxy-L-arabinose [cytosol] => Undecaprenyl phosphate-4-amino-4-deoxy-L-arabinose [periplasm] | several | - | - | -

Genes: NP_420243.1, NP_419124.1, NP_422434.1, NP_422410.1, NP_419205.1, NP_421728.1, NP_420242.1, NP_420716.1, NP_419121.1, NP_419120.1, NP_420720.1, NP_420822.1, NP_422405.1, NP_420718.1, NP_420487.1, NP_419053.1, NP_419828.1, NP_420792.2, NP_422138.1